# Thiamine metabolism - Mycobacterium tuberculosis Haarlem
KEGG pathway mtul00730
Organism: Mycobacterium tuberculosis Haarlem (Prokaryotes > Bacteria > Actinomycetota > Mycobacterium)
Projected from a reference pathway through KEGG orthologs, so not all of it need apply to this organism.
Class: Metabolism > Metabolism of cofactors and vitamins

## Thiamine biosynthesis, prokaryotes, AIR (+ DXP/glycine) => TMP/TPP (module M00895, partly present)
Step 1: Sulfur-carrier protein => Adenylyl-[sulfur-carrier protein]. Reaction R07459. No gene is listed for this step.
Step 2: Adenylyl-[sulfur-carrier protein] => Thiocarboxy-[sulfur-carrier protein]. Reaction R07461. No gene is listed for this step.
Step 3: New starting compound: Glycine => Iminoglycine. Glycine + Oxygen <=> Iminoglycine + Hydrogen peroxide (R07463, EC 1.4.3.19). Catalysed by glycine oxidase: TBHG_00411.
Step 4: 1-Deoxy-D-xylulose 5-phosphate + Iminoglycine + Thiocarboxy-[sulfur-carrier protein] => 2-[(2R,5Z)-2-Carboxy-4-methylthiazol-5(2H)-ylidene]ethyl phosphate. 1-Deoxy-D-xylulose 5-phosphate + Iminoglycine + Thiocarboxy-[sulfur-carrier protein] <=> 2-[(2R,5Z)-2-Carboxy-4-methylthiazol-5(2H)-ylidene]ethyl phosphate + Sulfur-carrier protein + 2 H2O (R10247, EC 2.8.1.10). Catalysed by thiazole synthase: TBHG_00413.
Step 5: 2-[(2R,5Z)-2-Carboxy-4-methylthiazol-5(2H)-ylidene]ethyl phosphate => 2-(2-Carboxy-4-methylthiazol-5-yl)ethyl phosphate. Reaction R09977. No gene is listed for this step.
Step 6: New starting compound: Aminoimidazole ribotide => 4-Amino-2-methyl-5-(phosphooxymethyl)pyrimidine. Aminoimidazole ribotide + S-Adenosyl-L-methionine <=> 4-Amino-2-methyl-5-(phosphooxymethyl)pyrimidine + 5'-Deoxyadenosine + L-Methionine + Formate + CO (R03472, EC 4.1.99.17). Catalysed by phosphomethylpyrimidine synthase: TBHG_00419.
Step 7: 4-Amino-2-methyl-5-(phosphooxymethyl)pyrimidine => 4-Amino-5-hydroxymethyl-2-methylpyrimidine diphosphate. ATP + 4-Amino-2-methyl-5-(phosphooxymethyl)pyrimidine <=> ADP + 4-Amino-5-hydroxymethyl-2-methylpyrimidine diphosphate (R04509, EC 2.7.4.7). Catalysed by hydroxymethylpyrimidine/phosphomethylpyrimidine kinase: TBHG_00418.
Step 8: 4-Amino-5-hydroxymethyl-2-methylpyrimidine diphosphate + 2-(2-Carboxy-4-methylthiazol-5-yl)ethyl phosphate => Thiamin monophosphate. 4-Amino-5-hydroxymethyl-2-methylpyrimidine diphosphate + 2-(2-Carboxy-4-methylthiazol-5-yl)ethyl phosphate <=> Thiamin monophosphate + Diphosphate + CO2 (R10712, EC 2.5.1.3). Catalysed by thiamine-phosphate pyrophosphorylase: TBHG_00410.
Step 9: Thiamin monophosphate => Thiamin diphosphate. ATP + Thiamin monophosphate <=> ADP + Thiamin diphosphate (R00617, EC 2.7.4.16). Catalysed by thiamine-monophosphate kinase: TBHG_02907.

## Thiamine salvage pathway, HMP/HET => TMP (module M00899, partly present)
Step 1: 5-(2-Hydroxyethyl)-4-methylthiazole => 4-Methyl-5-(2-phosphooxyethyl)thiazole. Reaction R04448. No gene is listed for this step.
Step 2: New starting compound: 4-Amino-5-hydroxymethyl-2-methylpyrimidine => 4-Amino-2-methyl-5-(phosphooxymethyl)pyrimidine. ATP + 4-Amino-5-hydroxymethyl-2-methylpyrimidine <=> ADP + 4-Amino-2-methyl-5-(phosphooxymethyl)pyrimidine (R03471, EC 2.7.1.49). Catalysed by hydroxymethylpyrimidine/phosphomethylpyrimidine kinase: TBHG_00418.
Step 3: 4-Amino-2-methyl-5-(phosphooxymethyl)pyrimidine => 4-Amino-5-hydroxymethyl-2-methylpyrimidine diphosphate. Reaction R04509 (TBHG_00418), as in step 7 of module M00895.
Step 4: 4-Amino-5-hydroxymethyl-2-methylpyrimidine diphosphate + 4-Methyl-5-(2-phosphooxyethyl)thiazole => Thiamin monophosphate. 4-Amino-5-hydroxymethyl-2-methylpyrimidine diphosphate + 4-Methyl-5-(2-phosphooxyethyl)thiazole <=> Diphosphate + Thiamin monophosphate (R03223, EC 2.5.1.3). Catalysed by thiamine-phosphate pyrophosphorylase: TBHG_00410.

## Further reactions
Thiamin monophosphate => Thiamine. Thiamin monophosphate + H2O <=> Thiamine + Orthophosphate (R02135, EC 3.1.3.100). Catalysed by ribosome biogenesis GTPase / thiamine phosphate phosphatase: TBHG_03164.
Thiamin diphosphate => Thiamin monophosphate. Thiamin diphosphate + H2O <=> Thiamin monophosphate + Orthophosphate (R00615, EC 3.6.1.-). Catalysed by ribosome biogenesis GTPase / thiamine phosphate phosphatase: TBHG_03164.
Thiamin diphosphate => Thiamin triphosphate. Thiamin diphosphate + ADP <=> Thiamin triphosphate + AMP (R11319, EC 2.7.4.3). Catalysed by adenylate kinase: TBHG_00727.
D-Glyceraldehyde 3-phosphate + Pyruvate => 1-Deoxy-D-xylulose 5-phosphate. Pyruvate + D-Glyceraldehyde 3-phosphate <=> 1-Deoxy-D-xylulose 5-phosphate + CO2 (R05636, EC 2.2.1.7). Catalysed by 1-deoxy-D-xylulose-5-phosphate synthase: TBHG_03317, TBHG_02618.
[Enzyme]-cysteine + L-Cysteine => [Enzyme]-S-sulfanylcysteine. [Enzyme]-cysteine + L-Cysteine <=> [Enzyme]-S-sulfanylcysteine + L-Alanine (R07460, EC 2.8.1.7). Catalysed by cysteine desulfurase: TBHG_02954.
